A KEGG organism pathway
Organism: Pantoea sp. X85 (Prokaryotes > Bacteria > Enterobacteria > Pantoea)
Genes are placed on KEGG's reference pathway by orthology. The organism may not use every step.
Only part of this genome's gene assignments is listed here.

[Reaction sequence 1]
(1) L-Glutamine => Carbamoyl phosphate. 2 ATP + L-Glutamine + HCO3- + H2O <=> 2 ADP + Orthophosphate + L-Glutamate + Carbamoyl phosphate (R00575, EC 6.3.5.5). Catalysed by carbamoyl-phosphate synthase large subunit: carB (P6287_03370); carbamoyl-phosphate synthase small subunit: carA (P6287_03365).
(2) Carbamoyl phosphate => N-Carbamoyl-L-aspartate. Carbamoyl phosphate + L-Aspartate <=> Orthophosphate + N-Carbamoyl-L-aspartate (R01397, EC 2.1.3.2). Catalysed by aspartate carbamoyltransferase catalytic subunit: pyrB (P6287_02655); aspartate carbamoyltransferase regulatory subunit: pyrI (P6287_02650).
(3) N-Carbamoyl-L-aspartate <=> (S)-Dihydroorotate. (S)-Dihydroorotate + H2O <=> N-Carbamoyl-L-aspartate (R01993, EC 3.5.2.3). Catalysed by dihydroorotase: pyrC (P6287_07470).
(4) (S)-Dihydroorotate <=> Orotate. (S)-Dihydroorotate + Quinone <=> Orotate + Hydroquinone (R01868, EC 1.3.5.2). Catalysed by dihydroorotate dehydrogenase: pyrD (P6287_06985).
(5) Orotate + 5-Phospho-alpha-D-ribose 1-diphosphate <=> Orotidine 5'-phosphate. Orotidine 5'-phosphate + Diphosphate <=> Orotate + 5-Phospho-alpha-D-ribose 1-diphosphate (R01870, EC 2.4.2.10). Catalysed by orotate phosphoribosyltransferase: pyrE (P6287_19075).
(6) Orotidine 5'-phosphate => UMP. Orotidine 5'-phosphate <=> UMP + CO2 (R00965, EC 4.1.1.23). Catalysed by orotidine-5'-phosphate decarboxylase: pyrF (P6287_10230).

[Reaction sequence 2]
(1) UDP => dUDP. dUDP + Thioredoxin disulfide + H2O <=> Thioredoxin + UDP (R02018, EC 1.17.4.1). Catalysed by ribonucleoside-diphosphate reductase alpha chain: nrdA (P6287_12970), nrdE (P6287_14865); ribonucleoside-diphosphate reductase beta chain: nrdB (P6287_12975), nrdF (P6287_14870).
(2) dUDP <=> dUTP. ATP + dUDP <=> ADP + dUTP (R02331, EC 2.7.4.6). Catalysed by nucleoside-diphosphate kinase: ndk (P6287_14420).
(3) dUTP => dUMP. dUTP + H2O <=> dUMP + Diphosphate (R02100, EC 3.6.1.23). Catalysed by dUTP diphosphatase: dut (P6287_19065).
(4) dUMP => dTMP. dUMP + 5,10-Methylenetetrahydrofolate <=> Dihydrofolate + dTMP (R02101, EC 2.1.1.45). Catalysed by thymidylate synthase: thyA (P6287_15460).
(5) dTMP => dTDP. ATP + dTMP <=> ADP + dTDP (R02094, EC 2.7.4.9). Catalysed by dTMP kinase: tmk (P6287_07645).
(6) dTDP <=> dTTP. ATP + dTDP <=> ADP + dTTP (R02093, EC 2.7.4.6). Catalysed by nucleoside-diphosphate kinase: ndk.

[Reaction sequence 3]
(1) UMP <=> UDP. ATP + UMP <=> ADP + UDP (R00158, EC 2.7.4.22). Catalysed by uridylate kinase: pyrH (P6287_03925).
(2) UDP <=> UTP. ATP + UDP <=> ADP + UTP (R00156, EC 2.7.4.6). Catalysed by nucleoside-diphosphate kinase: ndk.
(3) UTP => CTP. ATP + UTP + Ammonia <=> ADP + Orthophosphate + CTP (R00571, EC 6.3.4.2). Catalysed by CTP synthase: pyrG (P6287_15260). Alternatively: ATP + UTP + L-Glutamine + H2O <=> ADP + Orthophosphate + CTP + L-Glutamate (R00573, EC 6.3.4.2). Catalysed by CTP synthase: pyrG.
(4) CTP <=> CDP. ATP + CDP <=> ADP + CTP (R00570, EC 2.7.4.6). Catalysed by nucleoside-diphosphate kinase: ndk.

[Reaction sequence 4]
(1) ADP => dADP. dADP + Thioredoxin disulfide + H2O <=> Thioredoxin + ADP (R02017, EC 1.17.4.1). Catalysed by ribonucleoside-diphosphate reductase alpha chain: nrdA, nrdE; ribonucleoside-diphosphate reductase beta chain: nrdB, nrdF.
(2) dADP => dATP. ATP + dADP <=> ADP + dATP (R01137, EC 2.7.4.6). Catalysed by nucleoside-diphosphate kinase: ndk.
(3) New starting compound: GDP => dGDP. dGDP + Thioredoxin disulfide + H2O <=> GDP + Thioredoxin (R02019, EC 1.17.4.1). Catalysed by ribonucleoside-diphosphate reductase alpha chain: nrdA, nrdE; ribonucleoside-diphosphate reductase beta chain: nrdB, nrdF.
(4) dGDP => dGTP. ATP + dGDP <=> ADP + dGTP (R01857, EC 2.7.4.6). Catalysed by nucleoside-diphosphate kinase: ndk.
(5) New starting compound: CDP => dCDP. dCDP + Thioredoxin disulfide + H2O <=> Thioredoxin + CDP (R02024, EC 1.17.4.1). Catalysed by ribonucleoside-diphosphate reductase alpha chain: nrdA, nrdE; ribonucleoside-diphosphate reductase beta chain: nrdB, nrdF.
(6) dCDP <=> dCTP. ATP + dCDP <=> ADP + dCTP (R02326, EC 2.7.4.6). Catalysed by nucleoside-diphosphate kinase: ndk.
(7) New starting compound: UDP => dUDP. Reaction R02018 (nrdA, nrdE, nrdB, nrdF), as in step 1 of reaction sequence 2.
(8) dUDP <=> dUTP. Reaction R02331 (ndk), as in step 2 of reaction sequence 2.

[Reaction sequence 5]
(1) Uracil => (Z)-3-Ureidoacrylate peracid. Uracil + Reduced FMN + Oxygen <=> (Z)-3-Ureidoacrylate peracid + FMN (R09936, EC 1.14.99.46). Catalysed by pyrimidine oxygenase: rutA (P6287_07180).
(2) (Z)-3-Ureidoacrylate peracid => (Z)-3-Peroxyaminoacrylate. (Z)-3-Ureidoacrylate peracid + H2O <=> (Z)-3-Peroxyaminoacrylate + Carbamate (R09947, EC 3.5.1.110). Catalysed by ureidoacrylate peracid hydrolase: rutB (P6287_07175).
(3) (Z)-3-Peroxyaminoacrylate <=> Aminoacrylate (R09982). Catalysed by aminoacrylate peracid reductase: rutC (P6287_07170).
(4) Aminoacrylate => 3-Oxopropanoate. Aminoacrylate + H2O <=> 3-Oxopropanoate + Ammonia (R09983, EC 3.5.1.-). Catalysed by aminoacrylate hydrolase: rutD (P6287_07165).
(5) 3-Oxopropanoate => 3-Hydroxypropanoate. 3-Hydroxypropanoate + NADP+ <=> 3-Oxopropanoate + NADPH + H+ (R09289, EC 1.1.1.-). Catalysed by 3-hydroxy acid dehydrogenase / malonic semialdehyde reductase: ydfG (P6287_09710).

[Further reactions]
  Uracil => UMP. UMP + Diphosphate <=> Uracil + 5-Phospho-alpha-D-ribose 1-diphosphate (R00966, EC 2.4.2.9). Catalysed by uracil phosphoribosyltransferase: upp (P6287_14265).
  UMP => Uridine. UMP + H2O <=> Uridine + Orthophosphate (R00963, EC 3.1.3.5, 3.1.3.-). Catalysed by 5'/3'-nucleotidase: surE (P6287_15170); pyrimidine 5'-nucleotidase: yjjG (P6287_03125); 5'-nucleotidase / UDP-sugar diphosphatase: ushA (P6287_05170).
  Uridine => UMP. ATP + Uridine <=> ADP + UMP (R00964, EC 2.7.1.48). Catalysed by uridine kinase: udk (P6287_12450).
  UMP => Uracil. UMP + H2O <=> Uracil + D-Ribose 5-phosphate (R12955, EC 3.2.2.10). Catalysed by pyrimidine/purine-5'-nucleotide nucleosidase: ppnN (P6287_15345).
  Uridine => UMP. UTP + Uridine <=> UDP + UMP (R00967). Catalysed by uridine kinase: udk.
  Uridine => UMP. GTP + Uridine <=> GDP + UMP (R00968, EC 2.7.1.48). Catalysed by uridine kinase: udk.
  Uridine => UMP. ITP + Uridine <=> IDP + UMP (R00970). Catalysed by uridine kinase: udk.
  Uridine <=> Uracil. Uridine + Orthophosphate <=> Uracil + alpha-D-Ribose 1-phosphate (R01876, EC 2.4.2.2, 2.4.2.3). Catalysed by uridine phosphorylase: udp (P6287_00965); purine/pyrimidine-nucleoside phosphorylase: ppnP (P6287_04670).
  Uridine => UMP. dGTP + Uridine <=> dGDP + UMP (R01880). Catalysed by uridine kinase: udk.
  Uridine => UMP. dTTP + Uridine <=> dTDP + UMP (R02097). Catalysed by uridine kinase: udk.
  Uridine => UMP. dCTP + Uridine <=> dCDP + UMP (R02327). Catalysed by uridine kinase: udk.
  Uridine => UMP. dUTP + Uridine <=> dUDP + UMP (R02332). Catalysed by uridine kinase: udk.
  dUMP => dUDP. ATP + dUMP <=> ADP + dUDP (R02098, EC 2.7.4.9). Catalysed by dTMP kinase: tmk.
  dUMP => Deoxyuridine. dUMP + H2O <=> Deoxyuridine + Orthophosphate (R02102, EC 3.1.3.5, 3.1.3.89, 3.1.3.-). Catalysed by 5'/3'-nucleotidase: surE; 5'-deoxynucleotidase: yfbR (P6287_13080); pyrimidine 5'-nucleotidase: yjjG; 5'-nucleotidase / UDP-sugar diphosphatase: ushA.
  Deoxyuridine => dUMP. ATP + Deoxyuridine <=> ADP + dUMP (R02099, EC 2.7.1.21). Catalysed by thymidine kinase: tdk (P6287_10440).
  Deoxyuridine <=> Uracil. Deoxyuridine + Orthophosphate <=> Uracil + 2-Deoxy-D-ribose 1-phosphate (R02484, EC 2.4.2.3, 2.4.2.4). Catalysed by uridine phosphorylase: udp; thymidine phosphorylase: deoA (P6287_16260).
  dTMP => Thymidine. dTMP + H2O <=> Thymidine + Orthophosphate (R01569, EC 3.1.3.5, 3.1.3.89, 3.1.3.-). Catalysed by 5'/3'-nucleotidase: surE; 5'-deoxynucleotidase: yfbR; pyrimidine 5'-nucleotidase: yjjG; 5'-nucleotidase / UDP-sugar diphosphatase: ushA.
  Thymidine => dTMP. ATP + Thymidine <=> ADP + dTMP (R01567, EC 2.7.1.21). Catalysed by thymidine kinase: tdk.
  dTMP => Thymine. dTMP + H2O <=> Thymine + 2-Deoxy-D-ribose 1-phosphate (R12956, EC 3.2.2.10). Catalysed by pyrimidine/purine-5'-nucleotide nucleosidase: ppnN.
  Thymidine <=> Thymine + 2-Deoxy-D-ribose 1-phosphate. Thymidine + Orthophosphate <=> Thymine + 2-Deoxy-D-ribose 1-phosphate (R01570, EC 2.4.2.2, 2.4.2.4). Catalysed by thymidine phosphorylase: deoA; purine/pyrimidine-nucleoside phosphorylase: ppnP.
  dTTP => dTMP. dTTP + H2O <=> dTMP + Diphosphate (R11323, EC 3.6.1.9). Catalysed by nucleoside triphosphate diphosphatase: mazG (P6287_15265).
  Ureidoacrylate => Aminoacrylate + Carbamate. Ureidoacrylate + H2O <=> Aminoacrylate + Carbamate (R09980, EC 3.5.1.110). Catalysed by ureidoacrylate peracid hydrolase: rutB.
  UTP => UMP. UTP + H2O <=> UMP + Diphosphate (R00662, EC 3.6.1.9). Catalysed by nucleoside triphosphate diphosphatase: mazG.
  UTP => dUTP. UTP + Formate <=> dUTP + CO2 + H2O (R11635, EC 1.1.98.6). Catalysed by ribonucleoside-triphosphate reductase (formate): nrdD (P6287_02635).
  CTP => CMP. CTP + H2O <=> CMP + Diphosphate (R00515, EC 3.6.1.9). Catalysed by nucleoside triphosphate diphosphatase: mazG.
  CMP => Cytosine. CMP + H2O <=> Cytosine + D-Ribose 5-phosphate (R00510, EC 3.2.2.10). Catalysed by pyrimidine/purine-5'-nucleotide nucleosidase: ppnN.
  Cytosine => Uracil. Cytosine + H2O <=> Uracil + Ammonia (R00974, EC 3.5.4.1). Catalysed by cytosine/creatinine deaminase: P6287_17815.
  Cytosine <=> Cytidine. Cytidine + Orthophosphate <=> Cytosine + alpha-D-Ribose 1-phosphate (R02296, EC 2.4.2.2). Catalysed by purine/pyrimidine-nucleoside phosphorylase: ppnP.
  Cytidine => CMP. ATP + Cytidine <=> ADP + CMP (R00513, EC 2.7.1.48). Catalysed by uridine kinase: udk.
  CMP => Cytidine. CMP + H2O <=> Cytidine + Orthophosphate (R00511, EC 3.1.3.5, 3.1.3.-). Catalysed by 5'/3'-nucleotidase: surE; pyrimidine 5'-nucleotidase: yjjG; 5'-nucleotidase / UDP-sugar diphosphatase: ushA.
  Cytidine => CMP. UTP + Cytidine <=> UDP + CMP (R00516). Catalysed by uridine kinase: udk.
  CMP <=> CDP. ATP + CMP <=> ADP + CDP (R00512, EC 2.7.4.25). Catalysed by CMP/dCMP kinase: cmk (P6287_06830).
  dCMP => Deoxycytidine. dCMP + H2O <=> Deoxycytidine + Orthophosphate (R01664, EC 3.1.3.5, 3.1.3.89, 3.1.3.-). Catalysed by 5'/3'-nucleotidase: surE; 5'-deoxynucleotidase: yfbR; pyrimidine 5'-nucleotidase: yjjG; 5'-nucleotidase / UDP-sugar diphosphatase: ushA.
  dCMP <=> dCDP. ATP + dCMP <=> ADP + dCDP (R01665, EC 2.7.4.25). Catalysed by CMP/dCMP kinase: cmk.
  2'-Deoxy-5-hydroxymethylcytidine-5'-diphosphate => 2'-Deoxy-5-hydroxymethylcytidine-5'-triphosphate. 2'-Deoxy-5-hydroxymethylcytidine-5'-diphosphate + ATP <=> 2'-Deoxy-5-hydroxymethylcytidine-5'-triphosphate + ADP (R00139, EC 2.7.4.6). Catalysed by nucleoside-diphosphate kinase: ndk.
  Deoxycytidine => Deoxyuridine. Deoxycytidine + H2O <=> Deoxyuridine + Ammonia (R02485, EC 3.5.4.5). Catalysed by cytidine deaminase: cdd (P6287_12650).
  dCTP => dUTP. dCTP + H2O <=> dUTP + Ammonia (R02325, EC 3.5.4.13). Catalysed by dCTP deaminase: dcd (P6287_12445).
  Cytidine => CMP. GTP + Cytidine <=> GDP + CMP (R00517, EC 2.7.1.48). Catalysed by uridine kinase: udk.
  Cytidine => CMP. dATP + Cytidine <=> dADP + CMP (R01548). Catalysed by uridine kinase: udk.
  Cytidine => Uridine. Cytidine + H2O <=> Uridine + Ammonia (R01878, EC 3.5.4.5). Catalysed by cytidine deaminase: cdd.
  Cytidine => CMP. dGTP + Cytidine <=> dGDP + CMP (R02091). Catalysed by uridine kinase: udk.
  Cytidine => CMP. dCTP + Cytidine <=> dCDP + CMP (R02371). Catalysed by uridine kinase: udk.
  Cytidine => CMP. dUTP + Cytidine <=> dUDP + CMP (R02372). Catalysed by uridine kinase: udk.
  CTP => dCTP. CTP + Formate <=> dCTP + CO2 + H2O (R11636, EC 1.1.98.6). Catalysed by ribonucleoside-triphosphate reductase (formate): nrdD.
  5-Methylcytosine => Thymine. 5-Methylcytosine + H2O <=> Thymine + Ammonia (R01411, EC 3.5.4.1). Catalysed by cytosine/creatinine deaminase: P6287_17815.
  3'-UMP => Uridine. 3'-UMP + H2O <=> Uridine + Orthophosphate (R01877, EC 3.1.3.6). Catalysed by 5'/3'-nucleotidase: surE.
  3'-CMP => Cytidine. 3'-CMP + H2O <=> Cytidine + Orthophosphate (R02370, EC 3.1.3.6). Catalysed by 5'/3'-nucleotidase: surE.

The pathway described above: Pyrimidine metabolism - Pantoea sp. X85
KEGG pathway pane00240
Class: Metabolism > Nucleotide metabolism

[Modules complete in this genome]
  De novo pyrimidine biosynthesis, glutamine (+ PRPP) => UMP (M00051)
  Pyrimidine ribonucleotide biosynthesis, UMP => UDP/UTP,CDP/CTP (M00052)
  Deoxyribonucleotide biosynthesis, ADP/GDP/CDP/UDP => dATP/dGTP/dCTP/dUTP (M00053)
  Pyrimidine deoxyribonucleotide biosynthesis, UDP => dTTP (M00938)
